One subsystem of 290338.8 (emmamglass/ProbioticsAndWomensHealth), a genome-scale metabolic model of Citrobacter koseri ATCC BAA-895: 3 reactions and 2 genes.
The model file names no subsystems; reactions are grouped by the subsystem or pathway that their identifiers have in BiGG, VMH, KEGG or MetaCyc, so a group may be only a fragment of its pathway.

reaction | equation | compartment | EC | gene rule | PMID
R06458 | 5 L-methylmalonyl-CoA + 5 NADPH + 11 H+ + Malonyl-CoA => 10-Deoxymethynolide + 2 H2O + 5 NADP + 6 CoA + 6 CO2 | cytosol | - | ag:AAC69330 | -
R06459 | 5 NADPH + 12 H+ + Malonyl-CoA + 6 L-methylmalonyl-CoA => Narbonolide + 2 H2O + 5 NADP + 7 CoA + 7 CO2 | cytosol | - | ag:AAC69330 | -
R06453 | 6 NADPH + 13 H+ + Malonyl-CoA + 6 L-methylmalonyl-CoA => 8,8a-Deoxyoleandolide + H2O + 6 NADP + 7 CoA + 7 CO2 | cytosol | - | ag:AAF82408 | -

Subsystem: Biosynthesis of 12-, 14- and 16-membered macrolides